1414851.3 (emmamglass/ProbioticsAndWomensHealth): Nitrogen metabolism
Organism: Pelistega indica
7 reactions and 12 genes.
The model file names no subsystems; reactions are grouped by the subsystem or pathway that their identifiers have in BiGG, VMH, KEGG or MetaCyc, so a group may be only a fragment of its pathway.
Gene identifiers with a prefix, such as amim:MIM_c26090, appear to be sequence matches in KEGG and can belong to other species.

1. ATP:carbamate phosphotransferase (rxn01016_c), EC 2.7.2.2
   Carbamate + ATP ⇌ ADP + Carbamoylphosphate  (cytosol)
   Genes: amim:MIM_c26090 or haxi:HAALTHF_04080n or bgm:CAL15_13420 or bho:D560_3114

2. ethylnitronate:oxygen 2-oxidoreductase (nitrite-forming) (rxn14250_c), EC 1.13.12.16
   Ethylnitronate + FMNH2 + O2 + H+ ⇌ H2O + FMN + Acetaldehyde + Nitrite  (cytosol)
   Genes: nci:NCTC10296_00613 or aka:TKWG_14780 or sgu:SGLAU_04610

3. ammonium-hydroxide:NADP+ oxidoreductase (rxn14028_c), EC 1.7.1.4
   Nitrite + 3 NADH + 4 H+ → NH4OH + H2O + 3 NAD  (cytosol)
   Genes: aprs:BI364_15200

4. ammonia:ferricytochrome-c oxidoreductase (rxn03978_c), EC 1.7.2.2
   2 H2O + NH3 + 6 Cytochrome c3+ ⇌ 7 H+ + Nitrite + 6 Cytochrome c2+  (cytosol)
   Genes: gan:UMN179_01704

5. Nitrite Reductase (No-Forming) (rxn35316_c), EC 1.7.2.1
   H+ + Nitrite + Cytochrome c2+ ⇌ NO + H2O + Cytochrome c3+  (cytosol)
   Genes: put:PT7_3282 or lmir:NCTC12852_01210

6. Nitric-Oxide:Oxidized Azurin Oxidoreductase (rxn05890_c), EC 1.7.2.1
   Oxidized azurin + H2O + NO ⇌ Reduced azurin + H+ + Nitrite  (cytosol)
   Genes: put:PT7_3282 or lmir:NCTC12852_01210

7. reduced ferredoxin:dinitrogen oxidoreductase (ATP-hydrolysing) (rxn06874_c), EC 1.18.6.1
   N2 + 16 H2O + 16 ATP + 8 Reducedferredoxin ⇌ 16 ADP + 16 Phosphate + 2 NH3 + 6 H+ + 8 Oxidizedferredoxin + H2  (cytosol)
   Genes: geo:Geob_2455

Genes: amim:MIM_c26090, haxi:HAALTHF_04080n, bgm:CAL15_13420, bho:D560_3114, aprs:BI364_15200, nci:NCTC10296_00613, aka:TKWG_14780, sgu:SGLAU_04610, geo:Geob_2455, gan:UMN179_01704, put:PT7_3282, lmir:NCTC12852_01210